One subsystem of EMBL GEMs Glutamicibacter arilaitensis KLBMP 5180, a genome-scale metabolic model of Glutamicibacter arilaitensis KLBMP 5180: 3 reactions and 2 genes.
The model file names no subsystems; reactions are grouped by the subsystem or pathway that their identifiers have in BiGG, VMH, KEGG or MetaCyc, so a group may be only a fragment of its pathway.

1. 5 carboxymethyl 2 hydroxymuconate delta isomerase, EC 5.3.3.10
   5-Carboxymethyl-2-hydroxymuconate → 5-Carboxy-2-oxohept-3-enedioate  (cytosol)

2. 2-hydroxyhepta-2,4-diene-1,7-dioate isomerase
   2-Hydroxyhepta-2-4-dienedioate ⇌ 2-Oxohept-3-ene-1,7-dioate  (cytosol)
   Genes: WP_060701423.1

3. 2-oxo-hept-3-ene-1,7-dioate hydratase, EC 4.2.1.-
   H2O + 2-Oxohept-3-ene-1,7-dioate → 2,4-Dihydroxyhept-2-enedioate  (cytosol)
   Genes: WP_060700749.1

Genes: WP_060701423.1, WP_060700749.1

Subsystem: Tyrosine metabolism